Path2Models BMID000000141430: Glucosinolate biosynthesis
Organism: Natronomonas pharaonis (strain ATCC 35678 / DSM 2160)
3 reactions and 4 genes.
The model assigns no subsystems; reactions are grouped by the KEGG pathway of their KEGG reaction, so a group may be only a fragment of its pathway. Arrows are two-way because the pipeline did not curate directions.

- 3-methyl-2-oxobutanoate + L-glutamate <-> L-valine zwitterion + 2-oxoglutarate in the intracellular. L-Valine:2-oxoglutarate aminotransferase (EC 2.6.1.42, 2.6.1.6), encoded by NP_RS02005 [NP0798A] or NP_RS12400 [NP5036A] or MetaCyc_GJX0_410_MONOMER or MetaCyc_GJX0_2553_MONOMER.
- 2-oxoglutarate + L-isoleucine zwitterion <-> (S)-3-methyl-2-oxovalerate + L-glutamate in the intracellular. L-Isoleucine:2-oxoglutarate aminotransferase (EC 2.6.1.42, 2.6.1.67), encoded by NP_RS02005 [NP0798A] or NP_RS12400 [NP5036A] or MetaCyc_GJX0_410_MONOMER or MetaCyc_GJX0_2553_MONOMER.
- 4-methyl-2-oxopentanoate + L-glutamate <-> L-leucine zwitterion + 2-oxoglutarate in the intracellular. L-Leucine:2-oxoglutarate aminotransferase (EC 2.6.1.42, 2.6.1.6, 2.6.1.67), encoded by NP_RS02005 [NP0798A] or NP_RS12400 [NP5036A] or MetaCyc_GJX0_410_MONOMER or MetaCyc_GJX0_2553_MONOMER.